EMBL GEMs Rubeoparvulum massiliense mt6: Transport, Outer Membrane
Organism: Rubeoparvulum massiliense mt6
9 reactions and 1 gene.
The model file names no subsystems; reactions are grouped by the subsystem or pathway that their identifiers have in BiGG, VMH, KEGG or MetaCyc, so a group may be only a fragment of its pathway.

1. 2-oxobutanoate transport via diffusion (extracellular to periplasm) (2OBUTtex)
   2-Oxobutanoate [extracellular space] ⇌ 2-Oxobutanoate [periplasm]
   Genes: WP_048602699.1

2. 3-methylbutanoic acid transport via diffusion (extracellular to periplasm) (3MBtex)
   3-Methylbutanoic acid [extracellular space] ⇌ 3-Methylbutanoic acid [periplasm]
   Genes: WP_048602699.1

3. 4-Hydroxybenzoate transport (extracellular) (4HBZtex)
   4-Hydroxybenzoate [extracellular space] ⇌ 4-Hydroxybenzoate [periplasm]
   Genes: WP_048602699.1

4. Benzoate transport via diffusion (extracellular to periplasm) (BZtex)
   Benzoate [extracellular space] ⇌ Benzoate [periplasm]
   Genes: WP_048602699.1

5. Guanine transport via diffusion (extracellular to periplasm) (GUAtex)
   Guanine [extracellular space] ⇌ Guanine [periplasm]
   Genes: WP_048602699.1

6. Bicarbonate transport via diffusion (extracellular to periplasm) (HCO3tex)
   Bicarbonate [extracellular space] ⇌ Bicarbonate [periplasm]

7. Oxalate:Formate antiporter (extracellular to periplasm) (OXFOtex)
   Oxalate [extracellular space] ⇌ Oxalate [periplasm]
   Genes: WP_048602699.1

8. Protoheme transport irreversible out via diffusion (periplasm to extracellular) (PHEMEtiex)
   Protoheme [periplasm] → Protoheme [extracellular space]

9. Toluene  outer membrane porin transport (TOLtex)
   Toluene [extracellular space] ⇌ Toluene [periplasm]
   Genes: WP_048602699.1